Path2Models BMID000000142401: Butanoate metabolism
Organism: Staphylococcus pseudintermedius (strain ED99)
11 reactions and 16 genes.
The model assigns no subsystems; reactions are grouped by the KEGG pathway of their KEGG reaction, so a group may be only a fragment of its pathway. Arrows are two-way because the pipeline did not curate directions.

1. (S)-3-Hydroxybutanoyl-CoA:NAD+ oxidoreductase, EC 1.1.1.157, 1.1.1.211, 1.1.1.35
   H(+) + NADH(2-) + acetoacetyl-CoA(4-) <=> (S)-3-hydroxybutanoyl-CoA(4-) + NAD(+)  (intracellular)
   Genes: SPSE_0173

2. (S)-3-Hydroxybutanoyl-CoA:NADP+ oxidoreductase, EC 1.1.1.157, 1.1.1.35
   H(+) + acetoacetyl-CoA(4-) + NADPH <=> (S)-3-hydroxybutanoyl-CoA(4-) + NADP(+)  (intracellular)
   Genes: SPSE_0173

3. Succinate-semialdehyde:NADP+ oxidoreductase, EC 1.2.1.16, 1.2.1.79
   2 H(+) + succinate(2-) + NADPH <=> 4-oxobutanoate + H2O + NADP(+)  (intracellular)
   Genes: SPSE_0263

4. Succinate-semialdehyde:NAD+ oxidoreductase, EC 1.2.1.16, 1.2.1.24
   2 H(+) + NADH(2-) + succinate(2-) <=> 4-oxobutanoate + H2O + NAD(+)  (intracellular)
   Genes: SPSE_0263

5. Acetyl-CoA:acetyl-CoA C-acetyltransferase, EC 2.3.1.16, 2.3.1.9
   CoA + acetoacetyl-CoA(4-) <=> 2 acetyl-CoA(4-)  (intracellular)
   Genes: SPSE_2197

6. Acetyl-CoA:formate C-acetyltransferase, EC 1.97.1.4, 2.3.1.54
   CoA + pyruvate <=> acetyl-CoA(4-) + formate  (intracellular)
   Genes: SPSE_0362 or SPSE_1282 or SPSE_1695 or SPSE_1696 or SPSE_1697 or SPSE_1698

7. pyruvate:ferredoxin 2-oxidoreductase (CoA-acetylating), EC 1.2.7.-, 1.2.7.1
   H(+) + CO(2) + reduced ferredoxin + acetyl-CoA(4-) <=> CoA + oxidized ferredoxin + pyruvate  (intracellular)
   Genes: SPSE_0362 or SPSE_1282 or SPSE_1695 or SPSE_1696 or SPSE_1697 or SPSE_1698

8. pyruvate:pyruvate acetaldehydetransferase (decarboxylating), EC 2.2.1.6, 4.1.3.18
   H(+) + 2 pyruvate <=> CO(2) + 2-acetyllactate  (intracellular)
   Genes: SPSE_0774 or SPSE_0775

9. 2-Acetolactate carboxy-lyase, EC 4.1.1.5
   H(+) + 2-acetyllactate <=> CO(2) + (R)-acetoin  (intracellular)
   Genes: SPSE_2236

10. ATP:butanoate 1-phosphotransferase, EC 2.7.2.7
   ATP + butyrate <=> butanoyl phosphate(2-) + ADP  (intracellular)
   Genes: SPSE_1281

11. Succinate:ubiquinone oxidoreductase, EC 1.3.5.1
   succinate(2-) + Ubiquinone <=> Ubiquinol + fumarate(2-)  (intracellular)
   Genes: SPSE_1648 or SPSE_1649 or SPSE_1650

Genes: SPSE_0173, SPSE_2197, SPSE_0263, SPSE_0774, SPSE_0775, SPSE_0362, SPSE_1282, SPSE_1695, SPSE_1696, SPSE_1697, SPSE_1698, SPSE_1281, SPSE_2236, SPSE_1648, SPSE_1649, SPSE_1650